Chloroalkane and chloroalkene degradation in Anaerococcus senegalensis JC48
Subsystem of 1033733.3 (emmamglass/ProbioticsAndWomensHealth), a genome-scale metabolic model of Anaerococcus senegalensis JC48. It holds 4 reactions and 3 genes.
The model file names no subsystems; reactions are grouped by the subsystem or pathway that their identifiers have in BiGG, VMH, KEGG or MetaCyc, so a group may be only a fragment of its pathway.
Identifiers like apr:Apre_0503 are KEGG genes, often of other species, which seem to stand in for this genome's matching genes.

1. Chloroacetaldehyde:NAD+ oxidoreductase, EC 1.2.1.-, 1.2.1.3
   2-Chloroethanal + H2O + NAD <-> Chloroacetic acid + NADH + 2 H+  (cytosol)
   Genes: apr:Apre_0503

2. cis-3-Chloro-2-propene-1-ol:NAD+ oxidoreductase, EC 1.1.1.1
   cis-3-Chloro-2-propene-1-ol + NAD <-> NADH + H+ + cis-3-Chloroallyl aldehyde  (cytosol)
   Genes: ock:EXM22_12425

3. rxn06890, EC 1.2.1.3
   cis-3-Chloroallyl aldehyde + H2O -> cis-3-Chloroacrylic acid + 3 H+  (cytosol)
   Genes: apr:Apre_0503

4. Reduced Ferredoxin:Acetylene Oxidoreductase (Atp-Hydrolysing), EC 1.18.6.1
   Ethyne + H2O + ATP + H+ + Reducedferredoxin <-> Ethylene + ADP + Phosphate + Oxidizedferredoxin  (cytosol)
   Genes: mvn:Mevan_1152

Genes: apr:Apre_0503, ock:EXM22_12425, mvn:Mevan_1152